160.25 (emmamglass/PATHGENN): Pyrimidine metabolism
Organism: Treponema pallidum
53 reactions and 26 genes.
The model file names no subsystems; reactions are grouped by the subsystem or pathway that their identifiers have in BiGG, VMH, KEGG or MetaCyc, so a group may be only a fragment of its pathway.
The model names genes by KEGG entries, such as tpw:TPANIC_0419. These are probably homologs, not this organism's own genes.

1. 5'-Nucleotidase (Dcmp), EC 3.1.3.-, 3.1.3.5
   dCMP + H2O => Deoxycytidine + Phosphate  (cytosol)
   Genes: tpw:TPANIC_0419 or sfh:SFHH103_02859 or pvo:PVOR_03923 or tpa:TP_0104

2. Deoxycytidine aminohydrolase, EC 3.5.4.14, 3.5.4.5
   H2O + H+ + Deoxycytidine <=> NH3 + Deoxyuridine  (cytosol)
   Genes: dau:Daud_2046

3. deoxyuridine:orthophosphate 2-deoxy-D-ribosyltransferase, EC 2.4.2.1, 2.4.2.23, 2.4.2.3
   Phosphate + Deoxyuridine <=> deoxyribose-1-phosphate + Uracil  (cytosol)
   Genes: tpa:TP_1027 or tpa:TP_0734

4. UMP diphosphorylase, EC 2.4.2.9
   Uracil + PRPP => PPi + H+ + UMP  (cytosol)
   Genes: tpa:TP_0448

5. Ump Kinase, EC 2.7.4.14, 2.7.4.22, 2.7.4.4
   ATP + UMP + H+ <=> ADP + UDP  (cytosol)
   Genes: tpa:TP_0099 or tpa:TP_0342

6. Rxnqt-4150, EC 3.1.3.5
   H2O + UMP => Uridine + Phosphate  (cytosol)
   Genes: tpw:TPANIC_0419 or sfh:SFHH103_02859 or pvo:PVOR_03923 or tpa:TP_0104

7. Uridine:Phosphate Alpha-D-Ribosyltransferase, EC 2.4.2.2, 2.4.2.3
   Phosphate + Uridine <=> Uracil + Ribose 1-phosphate  (cytosol)
   Genes: tpa:TP_1027

8. ITP:uridine 5'-phosphotransferase, EC 2.7.1.48
   ITP + Uridine <=> H+ + IDP + UMP  (cytosol)
   Genes: tpp:TPASS_0667

9. ITP:cytidine 5'-phosphotransferase, EC 2.7.1.48
   ITP + Cytidine <=> CMP + H+ + IDP  (cytosol)
   Genes: tpp:TPASS_0667

10. dUTP:uridine 5'-phosphotransferase, EC 2.7.1.48
   Uridine + dUTP <=> H+ + UMP + dUDP  (cytosol)
   Genes: tpp:TPASS_0667

11. dGTP:uridine 5'-phosphotransferase, EC 2.7.1.48
   dGTP + Uridine <=> H+ + UMP + dGDP  (cytosol)
   Genes: tpp:TPASS_0667

12. GTP:uridine 5'-phosphotransferase, EC 2.7.1.48
   GTP + Uridine <=> GDP + H+ + UMP  (cytosol)
   Genes: tpp:TPASS_0667

13. UTP:uridine 5'-phosphotransferase, EC 2.7.1.48
   UTP + Uridine <=> UDP + H+ + UMP  (cytosol)
   Genes: tpp:TPASS_0667

14. dCTP:uridine 5'-phosphotransferase, EC 2.7.1.48
   Uridine + dCTP <=> H+ + UMP + dCDP  (cytosol)
   Genes: tpp:TPASS_0667

15. dTTP:uridine 5'-phosphotransferase, EC 2.7.1.48
   Uridine + TTP <=> H+ + UMP + dTDP  (cytosol)
   Genes: tpp:TPASS_0667

16. ATP:uridine 5'-phosphotransferase, EC 2.7.1.48
   ATP + Uridine <=> ADP + H+ + UMP  (cytosol)
   Genes: tpp:TPASS_0667

17. dATP:uridine 5'-phosphotransferase, EC 2.7.1.48
   dATP + Uridine <=> H+ + UMP + dADP  (cytosol)
   Genes: tpp:TPASS_0667

18. dATP:cytidine 5'-phosphotransferase, EC 2.7.1.48
   dATP + Cytidine <=> CMP + H+ + dADP  (cytosol)
   Genes: tpp:TPASS_0667

19. Dtdp Phosphotransferase, EC 2.7.4.6
   dTDP + ATP <=> TTP + ADP  (cytosol)
   Genes: tpa:TP_1010

20. dTTP:cytidine 5'-phosphotransferase, EC 2.7.1.48
   TTP + Cytidine <=> CMP + H+ + dTDP  (cytosol)
   Genes: tpp:TPASS_0667

21. Thymidylate Kinase, EC 2.7.4.12, 2.7.4.13, 2.7.4.9
   ATP + H+ + dTMP <=> ADP + dTDP  (cytosol)
   Genes: tpa:TP_0354

22. 2'-Deoxycytidine diphosphate:oxidized-thioredoxin 2'-oxidoreductase, EC 1.17.4.1
   CDP + trdrd <=> dCDP + H2O + trdox  (cytosol)
   Genes: tpa:TP_1008 or tpa:TP_0053

23. Dcdp Phosphotransferase, EC 2.7.4.6
   ATP + dCDP <=> dCTP + ADP  (cytosol)
   Genes: tpa:TP_1010

24. dCTP:cytidine 5'-phosphotransferase, EC 2.7.1.48
   dCTP + Cytidine <=> CMP + H+ + dCDP  (cytosol)
   Genes: tpp:TPASS_0667

25. Cytidylate Kinase, EC 2.7.4.14, 2.7.4.25
   ATP + H+ + dCMP <=> ADP + dCDP  (cytosol)
   Genes: tpa:TP_0342

26. Thioredoxin Reductase (Nadph), EC 1.6.4.5, 1.8.1.9
   trdox + NADPH + H+ <=> trdrd + NADP  (cytosol)
   Genes: msal:DSM43276_02439 or tpa:TP_0814

27. 2'-Deoxyuridine 5'-diphosphate:oxidized-thioredoxin, EC 1.17.4.1
   UDP + trdrd <=> dUDP + H2O + trdox  (cytosol)
   Genes: tpa:TP_1008 or tpa:TP_0053

28. Dudp Phosphotransferase, EC 2.7.4.6
   ATP + dUDP <=> dUTP + ADP  (cytosol)
   Genes: tpa:TP_1010

29. Dutp Pyrophosphatase, EC 3.6.1.19, 3.6.1.23
   H2O + dUTP => PPi + 2 H+ + dUMP  (cytosol)
   Genes: tpa:TP_0438 or tpa:TP_0885 or tpa:TP_0778

30. 5,10-Methylenetetrahydrofolate,Nadph:Dump C-Methyltransferase, EC 2.1.1.148
   dUMP + FADH2 + 5-10-Methylenetetrahydrofolate <=> dTMP + FAD + Tetrahydrofolate  (cytosol)
   Genes: tpa:TP_1007

31. 5'-nucleotidase (dTMP), EC 3.1.3.35, 3.1.3.5
   H2O + dTMP => Thymidine + Phosphate  (cytosol)
   Genes: tpw:TPANIC_0419 or sfh:SFHH103_02859 or pvo:PVOR_03923 or tpa:TP_0104

32. 5'-Nucleotidase (Dump), EC 3.1.3.5
   H2O + dUMP => Deoxyuridine + Phosphate  (cytosol)
   Genes: tpw:TPANIC_0419 or sfh:SFHH103_02859 or pvo:PVOR_03923 or tpa:TP_0104

33. ATP:dUMP phosphotransferase, EC 2.7.4.4, 2.7.4.9
   ATP + H+ + dUMP <=> ADP + dUDP  (cytosol)
   Genes: tpa:TP_0354

34. dUTP:cytidine 5'-phosphotransferase, EC 2.7.1.48
   dUTP + Cytidine <=> CMP + H+ + dUDP  (cytosol)
   Genes: tpp:TPASS_0667

35. Dcmp Aminohydrolase, EC 3.5.4.12
   H2O + H+ + dCMP <=> NH3 + dUMP  (cytosol)
   Genes: tpa:TP_0274

36. dGTP:cytidine 5'-phosphotransferase, EC 2.7.1.48
   dGTP + Cytidine <=> CMP + H+ + dGDP  (cytosol)
   Genes: tpp:TPASS_0667

37. Cytidine Deaminase, EC 3.5.4.5
   H2O + H+ + Cytidine <=> NH3 + Uridine  (cytosol)
   Genes: dau:Daud_2046

38. Cytidine-5'-Monophosphate Phosphohydrolase, EC 3.1.3.5, 3.1.3.91
   CMP + H2O => Cytidine + Phosphate  (cytosol)
   Genes: tpw:TPANIC_0419 or sfh:SFHH103_02859 or pvo:PVOR_03923 or tpa:TP_0104

39. UTP:cytidine 5'-phosphotransferase, EC 2.7.1.48
   UTP + Cytidine <=> UDP + CMP + H+  (cytosol)
   Genes: tpp:TPASS_0667

40. ATP:cytidine 5'-phosphotransferase, EC 2.7.1.-, 2.7.1.213, 2.7.1.48
   ATP + Cytidine <=> ADP + CMP + H+  (cytosol)
   Genes: tpp:TPASS_0667

41. GTP:cytidine 5'-phosphotransferase, EC 2.7.1.-, 2.7.1.48
   GTP + Cytidine <=> GDP + CMP + H+  (cytosol)
   Genes: tpp:TPASS_0667

42. ATP:UDP phosphotransferase, EC 2.7.4.6
   ATP + UDP <=> UTP + ADP  (cytosol)
   Genes: tpa:TP_1010

43. CTP synthase, EC 6.3.4.2
   H2O + ATP + L-Glutamine + UTP => ADP + Phosphate + L-Glutamate + CTP + 2 H+  (cytosol)
   Genes: tph:TPChic_0305

44. ATP:CDP phosphotransferase, EC 2.7.4.6
   ATP + CDP <=> CTP + ADP  (cytosol)
   Genes: tpa:TP_1010

45. Utp:Ammonia Ligase (Adp-Forming), EC 6.3.4.2
   ATP + NH3 + UTP => ADP + Phosphate + CTP + 2 H+  (cytosol)
   Genes: tph:TPChic_0305

46. Atp:2'-Deoxy-5-Hydroxymethylcytidine-5'-Diphosphate Phosphotransferase, EC 2.7.4.6
   2'-Deoxy-5-hydroxymethylcytidine-5'-diphosphate + ATP <=> 2'-Deoxy-5-hydroxymethylcytidine-5'-triphosphate + ADP  (cytosol)
   Genes: tpa:TP_1010

47. 2',3'-Cyclic UMP 3'-nucleotidohydrolase, EC 3.1.4.16
   2',3'-Cyclic UMP + H2O <=> 3'-UMP + H+  (cytosol)
   Genes: pxl:BS614_05930 or pvo:PVOR_03923

48. 3'-nucleotidase (3'-UMP), EC 3.1.3.6
   H2O + 3'-UMP => Phosphate + Uridine  (cytosol)
   Genes: pxl:BS614_05930 or pvo:PVOR_03923

49. 2',3'-Cyclic CMP 3'-nucleotidohydrolase, EC 3.1.4.16
   2',3'-Cyclic CMP + H2O <=> 3'-CMP + H+  (cytosol)
   Genes: pxl:BS614_05930 or pvo:PVOR_03923

50. 3'-nucleotidase (3'-cMP), EC 3.1.3.6
   H2O + 3'-CMP => Phosphate + Cytidine  (cytosol)
   Genes: pxl:BS614_05930 or pvo:PVOR_03923

51. CARBPSYN-RXN, EC 6.3.5.5
   H2CO3 + H2O + 2 ATP + L-Glutamine => Carbamoylphosphate + 2 ADP + Phosphate + L-Glutamate + 2 H+  (cytosol)
   Genes: haxi:HAALTHF_04080n or ctc:CTC_01706

52. Cytidylate Kinase, EC 2.7.4.14, 2.7.4.25
   ATP + CMP + H+ <=> ADP + CDP  (cytosol)
   Genes: tpa:TP_0342

53. Cytosine aminohydrolase, EC 3.5.4.1
   H2O + H+ + Cytosine => NH3 + Uracil  (cytosol)

Genes: tpa:TP_0099, tpa:TP_0342, tpa:TP_0448, msal:DSM43276_02439, tpa:TP_0814, tpa:TP_1008, tpa:TP_0053, tpa:TP_1007, tpw:TPANIC_0419, sfh:SFHH103_02859, pvo:PVOR_03923, tpa:TP_0104, tpa:TP_1010, tpa:TP_0354, tpa:TP_0438, tpa:TP_0885, tpa:TP_0778, pxl:BS614_05930, tph:TPChic_0305, tpa:TP_1027, tpa:TP_0734, tpp:TPASS_0667, haxi:HAALTHF_04080n, ctc:CTC_01706, dau:Daud_2046, tpa:TP_0274